AGORA2 Yersinia kristensenii ATCC 33638: Others
Organism: Yersinia kristensenii ATCC 33638
3 reactions and 3 genes.

reaction | equation | compartment | EC | gene rule | PMID
NG,NG-Dimethyl-L-arginine dimethylamidohydrolase | NG,NG-Dimethyl-L-arginine + Water <=> L-citrulline + Dimethylamine | cytosol | 3.5.3.18 | g.2094.peg.224 | -
NADPH protein-disulfide oxidoreductase | Nicotinamide adenine dinucleotide phosphate + Protein dithiol <=> proton + Nicotinamide adenine dinucleotide phosphate - reduced + Protein disulfide | cytosol | - | g.2094.peg.2949 | -
Peptide-methionine thioredoxin-disulfide S-oxidoreductase | Water + Peptide-L-methionine + Oxidized thioredoxin <=> Peptide-L-methionine (R)-S-oxide + Reduced thioredoxin | cytosol | - | g.2094.peg.1617 | -

Genes: g.2094.peg.224, g.2094.peg.2949, g.2094.peg.1617